SRR9220396.asm1 (Gibbons-Lab/2021_microbiome_course_data): Transport, ABC system
Organism: an organism or community that the file does not name
6 reactions and 9 genes.
The model file names no subsystems; reactions are grouped by the subsystem or pathway that their identifiers have in BiGG, VMH, KEGG or MetaCyc, so a group may be only a fragment of its pathway.

reaction | equation | compartment | EC | gene rule | PMID
GABA transport via ABC system  periplasm | 4-Aminobutanoate [periplasm] + ATP [cytosol] + H2O [cytosol] → 4-Aminobutanoate [cytosol] + ADP [cytosol] + H+ [cytosol] + Phosphate [cytosol] | several | - | k141_19_2 | -
D amino valeric acid transport via ABC system  periplasm | 5-Aminopentanoate [periplasm] + ATP [cytosol] + H2O [cytosol] → 5-Aminopentanoate [cytosol] + ADP [cytosol] + H+ [cytosol] + Phosphate [cytosol] | several | - | k141_112_4 and k141_112_5 and k141_112_6 and k141_112_7 | -
L Alaninylglutamate  LalaLglu  transport via ABC system  periplasm | L-alanine-L-glutamate [periplasm] + ATP [cytosol] + H2O [cytosol] → L-alanine-L-glutamate [cytosol] + ADP [cytosol] + H+ [cytosol] + Phosphate [cytosol] | several | - | k141_23_34 and k141_23_35 and k141_23_36 | -
Phenylacetaldehyde transport via ABC system  periplasm | ATP [cytosol] + H2O [cytosol] + Phenylacetaldehyde [periplasm] → ADP [cytosol] + H+ [cytosol] + Phenylacetaldehyde [cytosol] + Phosphate [cytosol] | several | - | k141_168_13 | -
Phenyl ethylamine transport via ABC system  periplasm | ATP [cytosol] + H2O [cytosol] + Phenethylamine [periplasm] → ADP [cytosol] + H+ [cytosol] + Phenethylamine [cytosol] + Phosphate [cytosol] | several | - | k141_168_13 | -
Urea transport via ABC system (periplasm) | ATP [cytosol] + H2O [cytosol] + Urea [periplasm] → ADP [cytosol] + H+ [cytosol] + Phosphate [cytosol] + Urea [cytosol] | several | - | k141_112_4 and k141_112_6 and k141_112_7 | -